Pathway: Riboflavin metabolism - Pseudoalteromonas sp. NC201
KEGG pathway psen00740
Organism: Pseudoalteromonas sp. NC201 (Prokaryotes > Bacteria > other Gammaproteobacteria > Pseudoalteromonas)
Genes are placed on KEGG's reference pathway by orthology. The organism may not use every step.
Class: Metabolism > Metabolism of cofactors and vitamins

Riboflavin biosynthesis, plants and bacteria, GTP => riboflavin/FMN/FAD (module M00125, complete in this genome)
(1) GTP => 2,5-Diamino-6-(5-phospho-D-ribosylamino)pyrimidin-4(3H)-one. GTP + 4 H2O <=> Formate + 2,5-Diamino-6-(5-phospho-D-ribosylamino)pyrimidin-4(3H)-one + 2 Orthophosphate (R00425, EC 3.5.4.25). Catalysed by GTP cyclohydrolase II: ribA (PNC201_12910); 3,4-dihydroxy 2-butanone 4-phosphate synthase / GTP cyclohydrolase II: ribBA (PNC201_13355).
(2) 2,5-Diamino-6-(5-phospho-D-ribosylamino)pyrimidin-4(3H)-one => 5-Amino-6-(5'-phosphoribosylamino)uracil. 2,5-Diamino-6-(5-phospho-D-ribosylamino)pyrimidin-4(3H)-one + H2O <=> 5-Amino-6-(5'-phosphoribosylamino)uracil + Ammonia (R03459, EC 3.5.4.26). Catalysed by diaminohydroxyphosphoribosylaminopyrimidine deaminase / 5-amino-6-(5-phosphoribosylamino)uracil reductase: ribD (PNC201_13365).
(3) 5-Amino-6-(5'-phosphoribosylamino)uracil => 5-Amino-6-(5'-phospho-D-ribitylamino)uracil. 5-Amino-6-(5'-phospho-D-ribitylamino)uracil + NADP+ <=> 5-Amino-6-(5'-phosphoribosylamino)uracil + NADPH + H+ (R03458, EC 1.1.1.193). Catalysed by diaminohydroxyphosphoribosylaminopyrimidine deaminase / 5-amino-6-(5-phosphoribosylamino)uracil reductase: ribD.
(4) 5-Amino-6-(5'-phospho-D-ribitylamino)uracil => 5-Amino-6-(1-D-ribitylamino)uracil. 5-Amino-6-(5'-phospho-D-ribitylamino)uracil + H2O <=> 5-Amino-6-(1-D-ribitylamino)uracil + Orthophosphate (R07280, EC 3.1.3.104). Catalysed by FMN hydrolase / 5-amino-6-(5-phospho-D-ribitylamino)uracil phosphatase: yigB (PNC201_00390).
(5) New starting compound: D-Ribulose 5-phosphate => L-3,4-Dihydroxybutan-2-one 4-phosphate. D-Ribulose 5-phosphate <=> L-3,4-Dihydroxybutan-2-one 4-phosphate + Formate (R07281, EC 4.1.99.12). Catalysed by 3,4-dihydroxy 2-butanone 4-phosphate synthase / GTP cyclohydrolase II: ribBA.
(6) 5-Amino-6-(1-D-ribitylamino)uracil + L-3,4-Dihydroxybutan-2-one 4-phosphate => 6,7-Dimethyl-8-(D-ribityl)lumazine. 5-Amino-6-(1-D-ribitylamino)uracil + L-3,4-Dihydroxybutan-2-one 4-phosphate <=> 6,7-Dimethyl-8-(D-ribityl)lumazine + 2 H2O + Orthophosphate (R04457, EC 2.5.1.78). Catalysed by 6,7-dimethyl-8-ribityllumazine synthase: ribE1 (PNC201_13350).
(7) 6,7-Dimethyl-8-(D-ribityl)lumazine => Riboflavin. 2 6,7-Dimethyl-8-(D-ribityl)lumazine <=> Riboflavin + 5-Amino-6-(1-D-ribitylamino)uracil (R00066, EC 2.5.1.9). Catalysed by riboflavin synthase: ribC (PNC201_07765), ribE2 (PNC201_13360).
(8) Riboflavin => FMN. ATP + Riboflavin <=> ADP + FMN (R00549, EC 2.7.1.26). Catalysed by riboflavin kinase / FMN adenylyltransferase: ribF (PNC201_11960).
(9) FMN => FAD. ATP + FMN <=> Diphosphate + FAD (R00161, EC 2.7.7.2). Catalysed by riboflavin kinase / FMN adenylyltransferase: ribF.

Further reactions
  FMN => Riboflavin. FMN + H2O <=> Riboflavin + Orthophosphate (R00548, EC 3.1.3.102, 3.1.3.2). Catalysed by tartrate-resistant acid phosphatase type 5: PNC201_21860; FMN hydrolase / 5-amino-6-(5-phospho-D-ribitylamino)uracil phosphatase: yigB.
  Riboflavin => Reduced riboflavin. Reduced riboflavin + NADP+ <=> Riboflavin + NADPH + H+ (R05707, EC 1.5.1.41). Catalysed by NAD(P)H-flavin reductase: fre (PNC201_00460).
  FMN => Reduced FMN. Reduced FMN + NAD+ <=> FMN + NADH + H+ (R05705, EC 1.5.1.41). Catalysed by NAD(P)H-flavin reductase: fre.
  Dimethylallyl phosphate + Reduced FMN => Prenylated FMNH2. Dimethylallyl phosphate + Reduced FMN <=> Prenylated FMNH2 + Orthophosphate (R11225, EC 2.5.1.129). Catalysed by flavin prenyltransferase: PNC201_02925.
  Riboflavin => Reduced riboflavin. Reduced riboflavin + NAD+ <=> Riboflavin + NADH + H+ (R09750, EC 1.5.1.41). Catalysed by NAD(P)H-flavin reductase: fre.
  Dimethylallyl diphosphate => Dimethylallyl phosphate. Dimethylallyl diphosphate + H2O <=> Dimethylallyl phosphate + Orthophosphate (R12896, EC 3.6.1.-). Catalysed by ADP-ribose diphosphatase: nudF (PNC201_03475).

Modules complete in this genome
  Riboflavin biosynthesis, plants and bacteria, GTP => riboflavin/FMN/FAD (M00125)
